AGORA2 Escherichia coli P0299438 3: Alanine and aspartate metabolism
Organism: Escherichia coli P0299438 3
10 reactions and 13 genes.

1. Alanine Racemase, EC 5.1.1.1
   L-alanine <=> D-alanine  (cytosol)
   Genes: 1116038.3.1248.peg or 1116038.3.4525.peg

2. D-alanine--D-alanine ligase (EC 6.3.2.4)
   2 D-alanine + ATP => ADP + D-Alanyl-D-alanine + H+ + phosphate  (cytosol)

3. D-Amino acid dehydrogenase, EC 1.4.99.1
   D-alanine + FAD + H2O => FADH2 + Ammonium + Pyruvate  (cytosol)
   Genes: ECP02994383_RS06490

4. Argininosuccinate Lyase, EC 4.3.2.1
   N(omega)-(L-Arginino)succinate <=> L-arginine + Fumarate  (cytosol)
   Genes: 1116038.3.1211_25.peg or 1116038.3.4385_26.peg

5. Argininosuccinate Synthase, EC 6.3.4.5
   L-aspartate + ATP + L-citrulline => AMP + N(omega)-(L-Arginino)succinate + H+ + Diphosphate  (cytosol)
   Genes: 1116038.3.3560_23.peg

6. Asparagine Synthase (Glutamine-Hydrolysing), EC 6.3.5.4
   L-aspartate + ATP + L-glutamine + H2O => AMP + L-asparagine + L-glutamate + H+ + Diphosphate  (cytosol)
   Genes: 1116038.3.607_11.peg

7. L-Asparagine Amidohydrolase / Cyanoamino Acid Metabolism / Nitrogen Metabolism Ec:3.5.1.1 Ec:3.5.1.38
   L-asparagine + H2O => L-aspartate + Ammonium  (cytosol)
   Genes: 1116038.3.1819_16.peg or 1116038.3.3239_15.peg

8. asparagine synthetase, EC 6.3.1.1
   L-aspartate + ATP + Ammonium => AMP + L-asparagine + H+ + Diphosphate  (cytosol)
   Genes: 1116038.3.4124.peg

9. L-aspartase, EC 4.3.1.1
   L-aspartate => Fumarate + Ammonium  (cytosol)
   Genes: ECP02994383_RS09935

10. Aspartate Transaminase, EC 2.6.1.1
   2-Oxoglutarate + L-aspartate <=> L-glutamate + Oxaloacetate  (cytosol)
   Genes: 1116038.3.4804.peg or 1116038.3.959.peg

Genes: 1116038.3.1248.peg, 1116038.3.4525.peg, 1116038.3.1211_25.peg, 1116038.3.4385_26.peg, 1116038.3.3560_23.peg, 1116038.3.607_11.peg, 1116038.3.4124.peg, ECP02994383_RS09935, 1116038.3.4804.peg, 1116038.3.959.peg, ECP02994383_RS06490, 1116038.3.1819_16.peg, 1116038.3.3239_15.peg